Pathway: Acarbose and validamycin biosynthesis - Xylella fastidiosa subsp. sandyi Ann-1
KEGG pathway xfs00525
Organism: Xylella fastidiosa subsp. sandyi Ann-1 (Prokaryotes > Bacteria > other Gammaproteobacteria > Xylella)
Genes are placed on KEGG's reference pathway by orthology. The organism may not use every step.
Class: Metabolism > Biosynthesis of other secondary metabolites

[Reactions]
D-Glucose 1-phosphate => dTDP-glucose. dTTP + D-Glucose 1-phosphate <=> Diphosphate + dTDP-glucose (R02328, EC 2.7.7.24). Catalysed by glucose-1-phosphate thymidylyltransferase: D934_02060.
dTDP-glucose => dTDP-4-oxo-6-deoxy-D-glucose. dTDP-glucose <=> dTDP-4-oxo-6-deoxy-D-glucose + H2O (R06513, EC 4.2.1.46). Catalysed by dTDP-glucose 4,6-dehydratase: D934_02055.
